A KEGG organism pathway
Organism: Ligilactobacillus salivarius UCC118 (Prokaryotes > Bacteria > Bacilli > Ligilactobacillus)
Genes are placed on KEGG's reference pathway by orthology. The organism may not use every step.

Genes
- mfd (LSL_1360): Transcription-repair coupling factor [K03723; EC 5.6.2.4]
- uvrA (LSL_1174): Excinuclease ABC subunit A [K03701]
- uvrB (LSL_1175): Excinuclease ABC subunit B [K03702]
- uvrC (LSL_1098): Excinuclease ABC subunit C [K03703]
- pcrA (LSL_1349): ATP-dependent DNA helicase [K03657; EC 5.6.2.4]
- rep (LSL_1377): ATP-dependent DNA helicase [K03657; EC 5.6.2.4]
- LSL_1564: DNA helicase [K03657; EC 5.6.2.4]
- polA (LSL_0488): DNA polymerase I [K02335; EC 2.7.7.7]
- lig (LSL_1348): NAD-dependent DNA ligase [K01972; EC 6.5.1.2]
- srmB (LSL_0349): Superfamily II DNA and RNA helicase [K10844; EC 5.6.2.3]

Name of this pathway: Nucleotide excision repair - Ligilactobacillus salivarius UCC118
KEGG pathway lsl03420
Class: Genetic Information Processing > Replication and repair
